SRR9220434.asm1 (Gibbons-Lab/2021_microbiome_course_data): Anaplerotic Reactions
Organism: an organism or community that the file does not name
3 reactions and 4 genes.
The model file names no subsystems; reactions are grouped by the subsystem or pathway that their identifiers have in BiGG, VMH, KEGG or MetaCyc, so a group may be only a fragment of its pathway.

1. Inorganic diphosphatase, EC 3.6.1.1
   H2O + Diphosphate => H+ + 2 Phosphate  (cytosol)
   Genes: k141_11_66 or k141_21_207 or k141_21_391

2. Inorganic triphosphatase, EC 3.6.1.25
   H2O + Inorganic triphosphate => H+ + Phosphate + Diphosphate  (cytosol)
   Genes: k141_21_207

3. Phosphoenolpyruvate carboxylase, EC 4.1.1.31
   CO2 + H2O + Phosphoenolpyruvate => H+ + Oxaloacetate + Phosphate  (cytosol)
   Genes: k141_18_38